Model_iJN678 (Doeme/ISB18): Others
Organism: Synechocystis sp. PCC 6803
7 reactions and 2 genes.

1. Beta-Aminopropion aldehyde NAD+ oxidoreductase (BAMPPALDOX), EC 1.2.1.3
   NAD+ + H2O + beta-Aminopropion aldehyde → 2 H+ + NADH + beta-Alanine  (cytosol)
   Genes: slr0091

2. Lacaldehyde reductase (S-propane-1,2-diol forming) (LCARS), EC 1.1.1.77
   H+ + NADH + L-Lactaldehyde ⇌ NAD+ + (S)-Propane-1,2-diol  (cytosol)
   Genes: slr0091

3. L-glutamate 5-semialdehyde dehydratase (spontaneous) (G5SADs)
   L-Glutamate 5-semialdehyde → H+ + H2O + 1-Pyrroline-5-carboxylate  (cytosol)
   Note: Spontaneus reaction

4. Cystathionine b-lyase (CYSTL), EC 4.4.1.18
   H2O + L-Cystathionine → Pyruvate + L-Homocysteine + Ammonium  (cytosol)

5. 2-Oxo-4-methyl-3-carboxypentanoate decarboxylation (OMCDC), EC 2.2.1.6
   H+ + 3-Carboxy-4-methyl-2-oxopentanoate → CO2 + 4-Methyl-2-oxopentanoate  (cytosol)
   Note: Spontaneus reaction

6. Glycolaldehyde dehydrogenase (GCALDD), EC 1.2.1.47
   NAD+ + H2O + Glycolaldehyde → 2 H+ + NADH + Glycolate  (cytosol)
   Genes: slr0091

7. Ferredoxin thioredoxin reductase (FTR), EC 1.18.-.-
   2 H+ + 2 Reduced ferredoxin + Oxidized thioredoxin → 2 Oxidized ferredoxin + Reduced thioredoxin  (cytosol)
   Genes: sll0554

Genes: slr0091, sll0554